AGORA2 Bacteroides nov ERR2221405: Glycerophospholipid metabolism
Organism: Bacteroides nov ERR2221405
112 reactions and 19 genes.

- 1-acyl-sn-glycerol 3-phosphate(2-) + Dodecanoyl-ACP (n-C12:0ACP) -> acyl carrier protein + 1,2-didodecanoyl-sn-glycerol 3-phosphate in the cytosol. 1-tetradecanoyl-sn-glycerol 3-phosphate O-acyltransferase (n-C12:0) (EC 2.3.1.51), encoded by ERR2221405.contigs.RAST.CDS.3375.
- 2-methylbutanoyl-CoA(4-) + acyl carrier protein <-> 2-methylbutanoyl-ACP,2-methylbutyryl-ACP + CoA in the cytosol. 2-methylbutanoyl-CoA[acyl-carrier-protein] transferase (EC 2.3.1.180), encoded by ERR2221405.contigs.RAST.CDS.3184.
- 14-methyl-hexa-decanoyl-ACP + CoA <-> acyl carrier protein + fa12coa,Anteiso-C17:0 CoA Anteisoheptadecanoyl-CoA in the cytosol. 14-methyl-hexa-decanoyl-ACP[acyl-carrier-protein] transferase (EC 2.3.1.180), encoded by ERR2221405.contigs.RAST.CDS.3184.
- 12-methyl-tetra-decanoyl-ACP + CoA <-> acyl carrier protein + fa4coa,Anteiso-C15:0 CoA Anteisopentadecanoyl-CoA in the cytosol. 12-methyl-tetra-decanoyl-ACP[acyl-carrier-protein] transferase (EC 2.3.1.180), encoded by ERR2221405.contigs.RAST.CDS.3184.
- acyl carrier protein + isobutyryl-CoA(4-) <-> 2-methylpropionyl-ACP,isobutyryl-ACP + CoA in the cytosol. 2-methylpropionyl-CoA[acyl-carrier-protein] transferase (EC 2.3.1.180), encoded by ERR2221405.contigs.RAST.CDS.3184.
- 14-methyl-pentadecanoyl-ACP + CoA <-> acyl carrier protein + fa6coa,Iso-C16:0 CoA Isohexadecanoyl-CoA in the cytosol. 14-methyl-pentadecanoyl-ACP[acyl-carrier-protein] transferase (EC 2.3.1.180), encoded by ERR2221405.contigs.RAST.CDS.3184.
- 15-methyl-hexa-decanoyl-ACP + CoA <-> acyl carrier protein + fa11coa, Iso-C17:0 CoA Isoheptadecanoyl-CoA in the cytosol. 15-methyl-hexa-decanoyl-ACP[acyl-carrier-protein] transferase (EC 2.3.1.180), encoded by ERR2221405.contigs.RAST.CDS.3184.
- 13-methyl-tetra-decanoyl-ACP + CoA <-> acyl carrier protein + fa3coa,Iso-C15:0 CoA Isopentadecanoyl-CoA in the cytosol. 13-methyl-tetra-decanoyl-ACP[acyl-carrier-protein] transferase (EC 2.3.1.180), encoded by ERR2221405.contigs.RAST.CDS.3184.
- 12-methyl-tridecanoyl-ACP + CoA <-> acyl carrier protein + fa1coa,Iso-C14:0 CoA Isotetradecanoyl-CoA in the cytosol. 12-methyl-tridecanoyl-ACP[acyl-carrier-protein] transferase (EC 2.3.1.180), encoded by ERR2221405.contigs.RAST.CDS.3184.
- acyl carrier protein + Isovaleryl-CoA <-> 3-methylbutanoyl-ACP,isovaleryl-ACP + CoA in the cytosol. 3-methylbutanoyl-CoA[acyl-carrier-protein] transferase (EC 2.3.1.180), encoded by ERR2221405.contigs.RAST.CDS.3184.
- CoA + Palmitoyl-ACP (n-C16:0ACP) <-> acyl carrier protein + Palmitoyl-CoA (n-C16:0CoA) in the cytosol. hexadecanoyl-ACP[acyl-carrier-protein] transferase (EC 2.3.1.180), encoded by ERR2221405.contigs.RAST.CDS.3184.
- CoA + Octadecanoyl-ACP (n-C18:0ACP) <-> acyl carrier protein + Stearoyl-CoA (n-C18:0CoA) in the cytosol. stearyl-ACP[acyl-carrier-protein] transferase (EC 2.3.1.180), encoded by ERR2221405.contigs.RAST.CDS.3184.
- CoA + Myristoyl-ACP (n-C14:0ACP) <-> acyl carrier protein + Tetradecanoyl-CoA (n-C14:0CoA) in the cytosol. tetradecanoyl-ACP[acyl-carrier-protein] transferase (EC 2.3.1.180), encoded by ERR2221405.contigs.RAST.CDS.3184.
- 1-tetradecanoyl-sn-glycerol 3-phosphate + Tetradecanoyl-CoA (n-C14:0CoA) -> CoA + 1,2-ditetradecanoyl-sn-glycerol 3-phosphate in the cytosol. myristoyl-1-acylglycerol-3-phosphate O-acyltransferase (EC 2.3.1.51), encoded by ERR2221405.contigs.RAST.CDS.3375.
- CTP + H+ + 1,2-ditetradecanoyl-sn-glycerol 3-phosphate -> CDP-1,2-ditetradecanoylglycerol + Diphosphate in the cytosol. CDP-diacylglycerol synthetase (n-C14:0) (EC 2.7.7.41), encoded by ERR2221405.contigs.RAST.CDS.3699.
- CDP-1,2-ditetradecanoylglycerol + Glycerol 3-phosphate -> CMP + H+ + Phosphatidylglycerophosphate (ditetradecanoyl, n-C14:0) in the cytosol. Phosphatidylglycerol synthase (n-C14:0) (EC 2.7.8.5), encoded by ERR2221405.contigs.RAST.CDS.4601 or ERR2221405.contigs.RAST.CDS.4878.
- H2O + Phosphatidylglycerophosphate (ditetradecanoyl, n-C14:0) -> Phosphatidylglycerol (ditetradecanoyl, n-C14:0) + phosphate in the cytosol. phosphatidylglycerol phosphate phosphatase (n-C14:0) (EC 3.1.3.27), encoded by ERR2221405.contigs.RAST.CDS.4876.
- 2 Phosphatidylglycerol (ditetradecanoyl, n-C14:0) <-> cardiolipin (tetratetradecanoyl, n-C14:0) + Glycerol in the cytosol. myristoyl-cardiolipin synthase (EC 2.7.8.-), encoded by ERR2221405.contigs.RAST.CDS.2805 or ERR2221405.contigs.RAST.CDS.3727.
- 2 Phosphatidylglycerol (dihexadecanoyl, n-C16:0) <-> cardiolipin (tetrahexadecanoyl, n-C16:0) + Glycerol in the cytosol. palmitoyl-cardiolipin synthase (EC 2.7.8.-), encoded by ERR2221405.contigs.RAST.CDS.3727 or ERR2221405.contigs.RAST.CDS.2805.
- 2 Phosphatidylglycerol (dioctadecanoyl, n-C18:0) <-> cardiolipin (tetraoctadecanoyl, n-C18:0) + Glycerol in the cytosol. stearoyl-cardiolipin synthase (EC 2.7.8.-), encoded by ERR2221405.contigs.RAST.CDS.3727 or ERR2221405.contigs.RAST.CDS.2805.
- 2 Phosphatidylglycerol (12-methyl-tetradecanoyl, anteiso-C15) <-> cardiolipin (12-methyl-tetradecanoyl, anteiso-C15) + Glycerol in the cytosol. anteisopentadecanoyl-cardiolipin synthase (EC 2.7.8.-), encoded by ERR2221405.contigs.RAST.CDS.3727 or ERR2221405.contigs.RAST.CDS.2805.
- 2 Phosphatidylglycerol (14-methyl-hexadecanoyl, anteiso-C17) <-> cardiolipin (14-methyl-hexadecanoyl, anteiso-C17) + Glycerol in the cytosol. anteisoheptadecanoyl-cardiolipin synthase (EC 2.7.8.-), encoded by ERR2221405.contigs.RAST.CDS.3727 or ERR2221405.contigs.RAST.CDS.2805.
- 2 Phosphatidylglycerol (12-methyltridecanoyl, iso-C14) <-> cardiolipin (12-methyl-tridecanoyl, iso-C14) + Glycerol in the cytosol. isotetradecanoyl-cardiolipin synthase (EC 2.7.8.-), encoded by ERR2221405.contigs.RAST.CDS.2805 or ERR2221405.contigs.RAST.CDS.3727.
- 2 Phosphatidylglycerol (13-methyltetradecanoyl, iso-C15) <-> cardiolipin (13-methyl-tetradecanoyl, iso-C15) + Glycerol in the cytosol. isopentadecanoyl-cardiolipin synthase (EC 2.7.8.-), encoded by ERR2221405.contigs.RAST.CDS.3727 or ERR2221405.contigs.RAST.CDS.2805.
- 2 Phosphatidylglycerol (14-methylpentadecanoyl, iso-C16) <-> cardiolipin (14-methyl-pentadecanoyl, iso-C16) + Glycerol in the cytosol. isohexadecanoyl-cardiolipin synthase (EC 2.7.8.-), encoded by ERR2221405.contigs.RAST.CDS.3727 or ERR2221405.contigs.RAST.CDS.2805.
- 2 Phosphatidylglycerol (15-methyl-hexadecanoyl, iso-C17) <-> cardiolipin (15-methyl-hexadecanoyl, iso-C17) + Glycerol in the cytosol. isoheptadecanoyl-cardiolipin synthase (EC 2.7.8.-), encoded by ERR2221405.contigs.RAST.CDS.2805 or ERR2221405.contigs.RAST.CDS.3727.
- ATP + Glycerol -> ADP + Glycerol 3-phosphate + H+ in the cytosol. Glycerol Kinase (EC 2.7.1.30), no gene assigned.
- Glycerol 3-phosphate + Octadecanoyl-ACP (n-C18:0ACP) -> 1-octadecanoyl-sn-glycerol 3-phosphate + acyl carrier protein in the cytosol. glycerol-3-phosphate acyltransferase (C18:0) (EC 2.3.1.15), no gene assigned.
- 1-octadecanoyl-sn-glycerol 3-phosphate + Stearoyl-CoA (n-C18:0CoA) -> CoA + 1,2-dioctadecanoyl-sn-glycerol 3-phosphate in the cytosol. stearoyl-1-acylglycerol-3-phosphate O-acyltransferase (EC 2.3.1.51), encoded by ERR2221405.contigs.RAST.CDS.3375.
- CTP + H+ + 1,2-dioctadecanoyl-sn-glycerol 3-phosphate -> CDP-1,2-dioctadecanoylglycerol + Diphosphate in the cytosol. CDP-diacylglycerol synthetase (n-C18:0) (EC 2.7.7.41), encoded by ERR2221405.contigs.RAST.CDS.3699.
- CDP-1,2-dioctadecanoylglycerol + Glycerol 3-phosphate -> CMP + H+ + Phosphatidylglycerophosphate (dioctadecanoyl, n-C18:0) in the cytosol. Phosphatidylglycerol synthase (n-C18:0) (EC 2.7.8.5), encoded by ERR2221405.contigs.RAST.CDS.4601 or ERR2221405.contigs.RAST.CDS.4878.
- H2O + Phosphatidylglycerophosphate (dioctadecanoyl, n-C18:0) -> Phosphatidylglycerol (dioctadecanoyl, n-C18:0) + phosphate in the cytosol. phosphatidylglycerol phosphate phosphatase (n-C18:0) (EC 3.1.3.27), encoded by ERR2221405.contigs.RAST.CDS.4876.
- CDP-1,2-dioctadecanoylglycerol + L-serine -> CMP + H+ + phosphatidylserine (dioctadecanoyl, n-C18:0) in the cytosol. Phosphatidylserine syntase (n-C18:0) (EC 2.7.8.8), encoded by ERR2221405.contigs.RAST.CDS.2586.
- H+ + phosphatidylserine (dioctadecanoyl, n-C18:0) -> CO2 + phosphatidylethanolamine (dioctadecanoyl, n-C18:0) in the cytosol. Phosphatidylserine decarboxylase (n-C18:0) (EC 4.1.1.65), encoded by ERR2221405.contigs.RAST.CDS.2587.
- 1-octadecanoyl-sn-glycerol 3-phosphate + Octadecanoyl-ACP (n-C18:0ACP) -> acyl carrier protein + 1,2-dioctadecanoyl-sn-glycerol 3-phosphate in the cytosol. 1-octadecanoyl-sn-glycerol 3-phosphate O-acyltransferase (n-C18:0) (EC 2.3.1.51), encoded by ERR2221405.contigs.RAST.CDS.3375.
- fa12coa,Anteiso-C17:0 CoA Anteisoheptadecanoyl-CoA + Glycerol 3-phosphate -> 1-anteisoheptadecanoyl-sn-glycerol 3-phosphate (14-methyl-hexadecanoyl, anteiso-C17) + CoA in the cytosol. anteisoheptadecanoyl-glycerol-3-phosphate O-acyltransferase (EC 2.3.1.15), no gene assigned.
- 1-anteisoheptadecanoyl-sn-glycerol 3-phosphate (14-methyl-hexadecanoyl, anteiso-C17) + fa12coa,Anteiso-C17:0 CoA Anteisoheptadecanoyl-CoA -> CoA + 1,2-dianteisoheptadecanoyl-sn-glycerol 3-phosphate (14-methyl-hexadecanoyl, anteiso-C17) in the cytosol. anteisoheptadecanoyl-1-acylglycerol-3-phosphate O-acyltransferase (EC 2.3.1.51), encoded by ERR2221405.contigs.RAST.CDS.3375.
- CTP + H+ + 1,2-dianteisoheptadecanoyl-sn-glycerol 3-phosphate (14-methyl-hexadecanoyl, anteiso-C17) -> CDP-1,2-dianteisoheptadecanoylglycerol (14-methyl-hexadecanoyl, anteiso-C17) + Diphosphate in the cytosol. anteisoheptadecanoyl-phosphatidate cytidylyltransferase (EC 2.7.7.41), encoded by ERR2221405.contigs.RAST.CDS.3699.
- CDP-1,2-dianteisoheptadecanoylglycerol (14-methyl-hexadecanoyl, anteiso-C17) + Glycerol 3-phosphate -> CMP + H+ + Phosphatidylglycerophosphate (14-methyl-hexadecanoyl, anteiso-C17) in the cytosol. anteisoheptadecanoyl-CDPdiacylglycerolsn-glycerol-3-phosphate 3-phosphatidyltransferase (EC 2.7.8.5), encoded by ERR2221405.contigs.RAST.CDS.4601 or ERR2221405.contigs.RAST.CDS.4878.
- H2O + Phosphatidylglycerophosphate (14-methyl-hexadecanoyl, anteiso-C17) -> Phosphatidylglycerol (14-methyl-hexadecanoyl, anteiso-C17) + phosphate in the cytosol. anteisoheptadecanoyl-Phosphatidylglycerophosphate phosphohydrolase (EC 3.1.3.27), encoded by ERR2221405.contigs.RAST.CDS.4876.
- CDP-1,2-dianteisoheptadecanoylglycerol (14-methyl-hexadecanoyl, anteiso-C17) + L-serine -> CMP + H+ + Phosphatidylserine (14-methyl-hexadecanoyl, anteiso-C17) in the cytosol. anteisoheptadecanoyl-CDPdiacylglycerol-serine O-phosphatidyltransferase (EC 2.7.8.8), encoded by ERR2221405.contigs.RAST.CDS.2586.
- H+ + Phosphatidylserine (14-methyl-hexadecanoyl, anteiso-C17) -> CO2 + Phosphatidylethanolamine (14-methyl-hexadecanoyl, anteiso-C17) in the cytosol. anteisoheptadecanoyl-phosphatidylserine decarboxylase (EC 4.1.1.65), encoded by ERR2221405.contigs.RAST.CDS.2587.
- Glycerol 3-phosphate + fa11coa, Iso-C17:0 CoA Isoheptadecanoyl-CoA -> 1-isoheptadecanoyl-sn-glycerol 3-phosphate (15-methyl-hexadecanoyl, iso-C17) + CoA in the cytosol. isoheptadecanoyl-glycerol-3-phosphate O-acyltransferase (EC 2.3.1.15), no gene assigned.
- 1-isoheptadecanoyl-sn-glycerol 3-phosphate (15-methyl-hexadecanoyl, iso-C17) + fa11coa, Iso-C17:0 CoA Isoheptadecanoyl-CoA -> CoA + 1,2-diisoheptadecanoyl-sn-glycerol 3-phosphate (15-methyl-hexadecanoyl, iso-C17) in the cytosol. isoheptadecanoyl-1-acylglycerol-3-phosphate O-acyltransferase (EC 2.3.1.51), encoded by ERR2221405.contigs.RAST.CDS.3375.
- CTP + H+ + 1,2-diisoheptadecanoyl-sn-glycerol 3-phosphate (15-methyl-hexadecanoyl, iso-C17) -> CDP-1,2-diisoheptadecanoylglycerol (15-methyl-hexadecanoyl, iso-C17) + Diphosphate in the cytosol. isoheptadecanoyl-phosphatidate cytidylyltransferase (EC 2.7.7.41), encoded by ERR2221405.contigs.RAST.CDS.3699.
- CDP-1,2-diisoheptadecanoylglycerol (15-methyl-hexadecanoyl, iso-C17) + Glycerol 3-phosphate -> CMP + H+ + Phosphatidylglycerophosphate (15-methyl-hexadecanoyl, iso-C17) in the cytosol. isoheptadecanoyl-CDPdiacylglycerolsn-glycerol-3-phosphate 3-phosphatidyltransferase (EC 2.7.8.5), encoded by ERR2221405.contigs.RAST.CDS.4878 or ERR2221405.contigs.RAST.CDS.4601.
- H2O + Phosphatidylglycerophosphate (15-methyl-hexadecanoyl, iso-C17) -> Phosphatidylglycerol (15-methyl-hexadecanoyl, iso-C17) + phosphate in the cytosol. isoheptadecanoyl-Phosphatidylglycerophosphate phosphohydrolase (EC 3.1.3.27), encoded by ERR2221405.contigs.RAST.CDS.4876.
- CDP-1,2-diisoheptadecanoylglycerol (15-methyl-hexadecanoyl, iso-C17) + L-serine -> CMP + H+ + Phosphatidylserine (15-methyl-hexadecanoyl, iso-C17) in the cytosol. isoheptadecanoyl-CDPdiacylglycerol-serine O-phosphatidyltransferase (EC 2.7.8.8), encoded by ERR2221405.contigs.RAST.CDS.2586.
- H+ + Phosphatidylserine (15-methyl-hexadecanoyl, iso-C17) -> CO2 + Phosphatidylethanolamine (15-methyl-hexadecanoyl, iso-C17) in the cytosol. isoheptadecanoyl-phosphatidylserine decarboxylase (EC 4.1.1.65), encoded by ERR2221405.contigs.RAST.CDS.2587.
- Glycerol 3-phosphate + NAD+ <-> Dihydroxyacetone phosphate + H+ + NADH in the cytosol. Glycerol-3-Phosphate Dehydrogenase (NAD) (EC 1.1.1.94), encoded by ERR2221405.contigs.RAST.CDS.2689.
- Dihydroxyacetone phosphate + H2O -> glycerone + phosphate in the cytosol. Alkaline Phosphatase (EC 3.1.3.1), encoded by ERR2221405.contigs.RAST.CDS.4090 or ERR2221405.contigs.RAST.CDS.4308 or ERR2221405.contigs.RAST.CDS.4059.
- Glycerol 3-phosphate + NADP+ -> Dihydroxyacetone phosphate + H+ + NADPH in the cytosol. glycerol-3-phosphate dehydrogenase (NADP) (EC 1.1.1.94), encoded by ERR2221405.contigs.RAST.CDS.2689.
- CDP-1,2-didodecanoylglycerol + Glycerol 3-phosphate -> CMP + H+ + Phosphatidylglycerophosphate (didodecanoyl, n-C12:0) in the cytosol. Phosphatidylglycerol synthase (n-C12:0) (EC 2.7.8.5), encoded by ERR2221405.contigs.RAST.CDS.4878 or ERR2221405.contigs.RAST.CDS.4601.
- H2O + Phosphatidylglycerophosphate (didodecanoyl, n-C12:0) -> Phosphatidylglycerol (didodecanoyl, n-C12:0) + phosphate in the cytosol. phosphatidylglycerol phosphate phosphatase (n-C14:0) (EC 3.1.3.27), encoded by ERR2221405.contigs.RAST.CDS.4876.
- CDP-1,2-ditetradec-7-enoylglycerol + Glycerol 3-phosphate -> CMP + H+ + Phosphatidylglycerophosphate (ditetradec-7-enoyl, n-C14:1) in the cytosol. Phosphatidylglycerol synthase (n-C14:1) (EC 2.7.8.5), encoded by ERR2221405.contigs.RAST.CDS.4878 or ERR2221405.contigs.RAST.CDS.4601.
- H2O + Phosphatidylglycerophosphate (ditetradec-7-enoyl, n-C14:1) -> Phosphatidylglycerol (ditetradec-7-enoyl, n-C14:1) + phosphate in the cytosol. phosphatidylglycerol phosphate phosphatase (n-C14:1) (EC 3.1.3.27), encoded by ERR2221405.contigs.RAST.CDS.4876.
- CDP-1,2-dihexadecanoylglycerol + Glycerol 3-phosphate -> CMP + H+ + Phosphatidylglycerophosphate (dihexadecanoyl, n-C16:0) in the cytosol. Phosphatidylglycerol synthase (n-C16:0) (EC 2.7.8.5), encoded by ERR2221405.contigs.RAST.CDS.4878 or ERR2221405.contigs.RAST.CDS.4601.
- H2O + Phosphatidylglycerophosphate (dihexadecanoyl, n-C16:0) -> Phosphatidylglycerol (dihexadecanoyl, n-C16:0) + phosphate in the cytosol. phosphatidylglycerol phosphate phosphatase (n-C16:0) (EC 3.1.3.27), encoded by ERR2221405.contigs.RAST.CDS.4876.
- CDP-1,2-dihexadec-9-enoylglycerol + Glycerol 3-phosphate -> CMP + H+ + Phosphatidylglycerophosphate (dihexadec-9-enoyl, n-C16:1) in the cytosol. Phosphatidylglycerol synthase (n-C16:1) (EC 2.7.8.5), encoded by ERR2221405.contigs.RAST.CDS.4601 or ERR2221405.contigs.RAST.CDS.4878.
- H2O + Phosphatidylglycerophosphate (dihexadec-9-enoyl, n-C16:1) -> Phosphatidylglycerol (dihexadec-9-enoyl, n-C16:1) + phosphate in the cytosol. phosphatidylglycerol phosphate phosphatase (n-C16:1) (EC 3.1.3.27), encoded by ERR2221405.contigs.RAST.CDS.4876.
- CDP-1,2-dioctadec-11-enoylglycerol + Glycerol 3-phosphate -> CMP + H+ + Phosphatidylglycerophosphate (dioctadec-11-enoyl, n-C18:1) in the cytosol. Phosphatidylglycerol synthase (n-C18:1) (EC 2.7.8.5), encoded by ERR2221405.contigs.RAST.CDS.4601 or ERR2221405.contigs.RAST.CDS.4878.
- H2O + Phosphatidylglycerophosphate (dioctadec-11-enoyl, n-C18:1) -> Phosphatidylglycerol (dioctadec-11-enoyl, n-C18:1) + phosphate in the cytosol. phosphatidylglycerol phosphate phosphatase (n-C18:1) (EC 3.1.3.27), encoded by ERR2221405.contigs.RAST.CDS.4876.
- CDP-1,2-dianteisopentadecanoylglycerol (12-methyl-tetradecanoyl, anteiso-C15) + Glycerol 3-phosphate -> CMP + H+ + Phosphatidylglycerophosphate (12-methyl-tetradecanoyl, anteiso-C15) in the cytosol. anteisopentadecanoyl-CDPdiacylglycerolsn-glycerol-3-phosphate 3-phosphatidyltransferase (EC 2.7.8.5), encoded by ERR2221405.contigs.RAST.CDS.4601 or ERR2221405.contigs.RAST.CDS.4878.
- H2O + Phosphatidylglycerophosphate (12-methyl-tetradecanoyl, anteiso-C15) -> Phosphatidylglycerol (12-methyl-tetradecanoyl, anteiso-C15) + phosphate in the cytosol. anteisopentadecanoyl-Phosphatidylglycerophosphate phosphohydrolase (EC 3.1.3.27), encoded by ERR2221405.contigs.RAST.CDS.4876.
- CDP-1,2-diisotetradecanoylglycerol (12-methyl-tridecanoyl, iso-C14) + Glycerol 3-phosphate -> CMP + H+ + Phosphatidylglycerophosphate (12-methyltridecanoyl, iso-C14) in the cytosol. isotetradecanoyl-CDPdiacylglycerolsn-glycerol-3-phosphate 3-phosphatidyltransferase (EC 2.7.8.5), encoded by ERR2221405.contigs.RAST.CDS.4601 or ERR2221405.contigs.RAST.CDS.4878.
- H2O + Phosphatidylglycerophosphate (12-methyltridecanoyl, iso-C14) -> Phosphatidylglycerol (12-methyltridecanoyl, iso-C14) + phosphate in the cytosol. isotetradecanoyl-Phosphatidylglycerophosphate phosphohydrolase (EC 3.1.3.27), encoded by ERR2221405.contigs.RAST.CDS.4876.
- CDP-1,2-diisopentadecanoylglycerol (13-methyl-tetradecanoyl, iso-C15) + Glycerol 3-phosphate -> CMP + H+ + Phosphatidylglycerophosphate (13-methyltetradecanoyl, iso-C15) in the cytosol. isopentadecanoyl-CDPdiacylglycerolsn-glycerol-3-phosphate 3-phosphatidyltransferase (EC 2.7.8.5), encoded by ERR2221405.contigs.RAST.CDS.4601 or ERR2221405.contigs.RAST.CDS.4878.
- H2O + Phosphatidylglycerophosphate (13-methyltetradecanoyl, iso-C15) -> Phosphatidylglycerol (13-methyltetradecanoyl, iso-C15) + phosphate in the cytosol. isopentadecanoyl-Phosphatidylglycerophosphate phosphohydrolase (EC 3.1.3.27), encoded by ERR2221405.contigs.RAST.CDS.4876.
- CDP-1,2-diisohexadecanoylglycerol (14-methyl-pentadecanoyl, iso-C16) + Glycerol 3-phosphate -> CMP + H+ + Phosphatidylglycerophosphate (14-methylpentadecanoyl, iso-C16) in the cytosol. isohexadecanoyl-CDPdiacylglycerolsn-glycerol-3-phosphate 3-phosphatidyltransferase (EC 2.7.8.5), encoded by ERR2221405.contigs.RAST.CDS.4878 or ERR2221405.contigs.RAST.CDS.4601.
- H2O + Phosphatidylglycerophosphate (14-methylpentadecanoyl, iso-C16) -> Phosphatidylglycerol (14-methylpentadecanoyl, iso-C16) + phosphate in the cytosol. isohexadecanoyl-Phosphatidylglycerophosphate phosphohydrolase (EC 3.1.3.27), encoded by ERR2221405.contigs.RAST.CDS.4876.
- CDP-1,2-ditetradecanoylglycerol + L-serine -> CMP + H+ + phosphatidylserine (ditetradecanoyl, n-C14:0) in the cytosol. Phosphatidylserine syntase (n-C14:0) (EC 2.7.8.8), encoded by ERR2221405.contigs.RAST.CDS.2586.
- H+ + phosphatidylserine (ditetradecanoyl, n-C14:0) -> CO2 + phosphatidylethanolamine (ditetradecanoyl, n-C14:0) in the cytosol. Phosphatidylserine decarboxylase (n-C14:0) (EC 4.1.1.65), encoded by ERR2221405.contigs.RAST.CDS.2587.
- 1-hexadecanoyl-sn-glycerol 3-phosphate + Palmitoyl-CoA (n-C16:0CoA) -> CoA + 1,2-dihexadecanoyl-sn-glycerol 3-phosphate in the cytosol. palmitoyl-1-acylglycerol-3-phosphate O-acyltransferase (EC 2.3.1.51), encoded by ERR2221405.contigs.RAST.CDS.3375.
- CTP + H+ + 1,2-dihexadecanoyl-sn-glycerol 3-phosphate -> CDP-1,2-dihexadecanoylglycerol + Diphosphate in the cytosol. CDP-diacylglycerol synthetase (n-C16:0) (EC 2.7.7.41), encoded by ERR2221405.contigs.RAST.CDS.3699.
- CDP-1,2-dihexadecanoylglycerol + L-serine -> CMP + H+ + phosphatidylserine (dihexadecanoyl, n-C16:0) in the cytosol. Phosphatidylserine syntase (n-C16:0) (EC 2.7.8.8), encoded by ERR2221405.contigs.RAST.CDS.2586.
- H+ + phosphatidylserine (dihexadecanoyl, n-C16:0) -> CO2 + phosphatidylethanolamine (dihexadecanoyl, n-C16:0) in the cytosol. Phosphatidylserine decarboxylase (n-C16:0) (EC 4.1.1.65), encoded by ERR2221405.contigs.RAST.CDS.2587.
- 1-isotetradecanoyl-sn-glycerol 3-phosphate (12-methyl-tridecanoyl, iso-C14) + fa1coa,Iso-C14:0 CoA Isotetradecanoyl-CoA -> CoA + H+ + 1,2-diisotetradecanoyl-sn-glycerol 3-phosphate (12-methyl-tridecanoyl, iso-C14) in the cytosol. isotetradecanoyl-1-acylglycerol-3-phosphate O-acyltransferase (EC 2.3.1.51), encoded by ERR2221405.contigs.RAST.CDS.3375.
- CTP + H+ + 1,2-diisotetradecanoyl-sn-glycerol 3-phosphate (12-methyl-tridecanoyl, iso-C14) -> CDP-1,2-diisotetradecanoylglycerol (12-methyl-tridecanoyl, iso-C14) + Diphosphate in the cytosol. isotetradecanoyl-phosphatidate cytidylyltransferase (EC 2.7.7.41), encoded by ERR2221405.contigs.RAST.CDS.3699.
- CDP-1,2-diisotetradecanoylglycerol (12-methyl-tridecanoyl, iso-C14) + L-serine -> CMP + H+ + Phosphatidylserine (12-methyl-tridecanoyl, iso-C14) in the cytosol. isotetradecanoyl-CDPdiacylglycerol-serine O-phosphatidyltransferase (EC 2.7.8.8), encoded by ERR2221405.contigs.RAST.CDS.2586.
- H+ + Phosphatidylserine (12-methyl-tridecanoyl, iso-C14) -> CO2 + Phosphatidylethanolamine (12-methyl-tridecanoyl, iso-C14) in the cytosol. isotetradecanoyl-phosphatidylserine decarboxylase (EC 4.1.1.65), encoded by ERR2221405.contigs.RAST.CDS.2587.
- 1-isopentadecanoyl-sn-glycerol 3-phosphate (13-methyl-tetradecanoyl, iso-C15) + fa3coa,Iso-C15:0 CoA Isopentadecanoyl-CoA -> CoA + H+ + 1,2-diisopentadecanoyl-sn-glycerol 3-phosphate (13-methyl-tetradecanoyl, iso-C15) in the cytosol. isopentadecanoyl-1-acylglycerol-3-phosphate O-acyltransferase (EC 2.3.1.51), encoded by ERR2221405.contigs.RAST.CDS.3375.
- CTP + H+ + 1,2-diisopentadecanoyl-sn-glycerol 3-phosphate (13-methyl-tetradecanoyl, iso-C15) -> CDP-1,2-diisopentadecanoylglycerol (13-methyl-tetradecanoyl, iso-C15) + Diphosphate in the cytosol. isopentadecanoyl-phosphatidate cytidylyltransferase (EC 2.7.7.41), encoded by ERR2221405.contigs.RAST.CDS.3699.
- CDP-1,2-diisopentadecanoylglycerol (13-methyl-tetradecanoyl, iso-C15) + L-serine -> CMP + H+ + Phosphatidylserine (13-methyl-tetradecanoyl, iso-C15) in the cytosol. isopentadecanoyl-CDPdiacylglycerol-serine O-phosphatidyltransferase (EC 2.7.8.8), encoded by ERR2221405.contigs.RAST.CDS.2586.
- H+ + Phosphatidylserine (13-methyl-tetradecanoyl, iso-C15) -> CO2 + Phosphatidylethanolamine (13-methyl-tetradecanoyl, iso-C15) in the cytosol. isopentadecanoyl-phosphatidylserine decarboxylase (EC 4.1.1.65), encoded by ERR2221405.contigs.RAST.CDS.2587.
- 1-isohexadecanoyl-sn-glycerol 3-phosphate (14-methyl-pentadecanoyl, iso-C16) + fa6coa,Iso-C16:0 CoA Isohexadecanoyl-CoA -> CoA + H+ + 1,2-diisohexadecanoyl-sn-glycerol 3-phosphate (14-methyl-pentadecanoyl, iso-C16) in the cytosol. isohexadecanoyl-1-acylglycerol-3-phosphate O-acyltransferase (EC 2.3.1.51), encoded by ERR2221405.contigs.RAST.CDS.3375.
- CTP + H+ + 1,2-diisohexadecanoyl-sn-glycerol 3-phosphate (14-methyl-pentadecanoyl, iso-C16) -> CDP-1,2-diisohexadecanoylglycerol (14-methyl-pentadecanoyl, iso-C16) + Diphosphate in the cytosol. isohexadecanoyl-phosphatidate cytidylyltransferase (EC 2.7.7.41), encoded by ERR2221405.contigs.RAST.CDS.3699.
- CDP-1,2-diisohexadecanoylglycerol (14-methyl-pentadecanoyl, iso-C16) + L-serine -> CMP + H+ + Phosphatidylserine (14-methyl-pentadecanoyl, iso-C16) in the cytosol. isohexadecanoyl-CDPdiacylglycerol-serine O-phosphatidyltransferase (EC 2.7.8.8), encoded by ERR2221405.contigs.RAST.CDS.2586.
- H+ + Phosphatidylserine (14-methyl-pentadecanoyl, iso-C16) -> CO2 + Phosphatidylethanolamine (14-methyl-pentadecanoyl, iso-C16) in the cytosol. isohexadecanoyl-phosphatidylserine decarboxylase (EC 4.1.1.65), encoded by ERR2221405.contigs.RAST.CDS.2587.
- 1-anteisopentadecanoyl-sn-glycerol 3-phosphate (12-methyl-tetradecanoyl, anteiso-C15) + fa4coa,Anteiso-C15:0 CoA Anteisopentadecanoyl-CoA -> CoA + H+ + 1,2-dianteisopentadecanoyl-sn-glycerol 3-phosphate (12-methyl-tetradecanoyl, anteiso-C15) in the cytosol. anteisopentadecanoyl-1-acylglycerol-3-phosphate O-acyltransferase (EC 2.3.1.51), encoded by ERR2221405.contigs.RAST.CDS.3375.
- CTP + H+ + 1,2-dianteisopentadecanoyl-sn-glycerol 3-phosphate (12-methyl-tetradecanoyl, anteiso-C15) -> CDP-1,2-dianteisopentadecanoylglycerol (12-methyl-tetradecanoyl, anteiso-C15) + Diphosphate in the cytosol. anteisopentadecanoyl-phosphatidate cytidylyltransferase (EC 2.7.7.41), encoded by ERR2221405.contigs.RAST.CDS.3699.
- CDP-1,2-dianteisopentadecanoylglycerol (12-methyl-tetradecanoyl, anteiso-C15) + L-serine -> CMP + H+ + Phosphatidylserine (12-methyl-tetradecanoyl, anteiso-C15) in the cytosol. anteisopentadecanoyl-CDPdiacylglycerol-serine O-phosphatidyltransferase (EC 2.7.8.8), encoded by ERR2221405.contigs.RAST.CDS.2586.
- H+ + Phosphatidylserine (12-methyl-tetradecanoyl, anteiso-C15) -> CO2 + Phosphatidylethanolamine (12-methyl-tetradecanoyl, anteiso-C15) in the cytosol. anteisopentadecanoyl-phosphatidylserine decarboxylase (EC 4.1.1.65), encoded by ERR2221405.contigs.RAST.CDS.2587.
- CTP + H+ + 1,2-didodecanoyl-sn-glycerol 3-phosphate -> CDP-1,2-didodecanoylglycerol + Diphosphate in the cytosol. CDP-diacylglycerol synthetase (n-C12:0) (EC 2.7.7.41), encoded by ERR2221405.contigs.RAST.CDS.3699.
- CDP-1,2-didodecanoylglycerol + L-serine -> CMP + H+ + phosphatidylserine (didodecanoyl, n-C12:0) in the cytosol. Phosphatidylserine syntase (n-C12:0) (EC 2.7.8.8), encoded by ERR2221405.contigs.RAST.CDS.2586.
- H+ + phosphatidylserine (didodecanoyl, n-C12:0) -> CO2 + phosphatidylethanolamine (didodecanoyl, n-C12:0) in the cytosol. Phosphatidylserine decarboxylase (n-C12:0) (EC 4.1.1.65), encoded by ERR2221405.contigs.RAST.CDS.2587.
- 1-tetradecanoyl-sn-glycerol 3-phosphate + Myristoyl-ACP (n-C14:0ACP) -> acyl carrier protein + 1,2-ditetradecanoyl-sn-glycerol 3-phosphate in the cytosol. 1-tetradecanoyl-sn-glycerol 3-phosphate O-acyltransferase (n-C14:0) (EC 2.3.1.51), encoded by ERR2221405.contigs.RAST.CDS.3375.
- 1-tetradec-7-enoyl-sn-glycerol 3-phosphate + cis-tetradec-7-enoyl-[acyl-carrier protein] (n-C14:1) -> acyl carrier protein + 1,2-ditetradec-7-enoyl-sn-glycerol 3-phosphate in the cytosol. 1-tetradec-7-enoyl-sn-glycerol 3-phosphate O-acyltransferase (n-C14:1) (EC 2.3.1.51), encoded by ERR2221405.contigs.RAST.CDS.3375.
- CTP + H+ + 1,2-ditetradec-7-enoyl-sn-glycerol 3-phosphate -> CDP-1,2-ditetradec-7-enoylglycerol + Diphosphate in the cytosol. CDP-diacylglycerol synthetase (n-C14:1) (EC 2.7.7.41), encoded by ERR2221405.contigs.RAST.CDS.3699.
- CDP-1,2-ditetradec-7-enoylglycerol + L-serine -> CMP + H+ + phosphatidylserine (ditetradec-7-enoyl, n-C14:1) in the cytosol. Phosphatidylserine syntase (n-C14:1) (EC 2.7.8.8), encoded by ERR2221405.contigs.RAST.CDS.2586.
- H+ + phosphatidylserine (ditetradec-7-enoyl, n-C14:1) -> CO2 + phosphatidylethanolamine (ditetradec-7-enoyl, n-C14:1) in the cytosol. Phosphatidylserine decarboxylase (n-C14:1) (EC 4.1.1.65), encoded by ERR2221405.contigs.RAST.CDS.2587.
- 1-hexadecanoyl-sn-glycerol 3-phosphate + Palmitoyl-ACP (n-C16:0ACP) -> acyl carrier protein + 1,2-dihexadecanoyl-sn-glycerol 3-phosphate in the cytosol. 1-hexadecanoyl-sn-glycerol 3-phosphate O-acyltransferase (n-C16:0) (EC 2.3.1.51), encoded by ERR2221405.contigs.RAST.CDS.3375.
- 1-hexadec-9-enoyl-sn-glycerol 3-phosphate + cis-hexadec-9-enoyl-[acyl-carrier protein] (n-C16:1) -> acyl carrier protein + 1,2-dihexadec-9-enoyl-sn-glycerol 3-phosphate in the cytosol. 1-hexadec-7-enoyl-sn-glycerol 3-phosphate O-acyltransferase (n-C16:1) (EC 2.3.1.51), encoded by ERR2221405.contigs.RAST.CDS.3375.
- CTP + H+ + 1,2-dihexadec-9-enoyl-sn-glycerol 3-phosphate -> CDP-1,2-dihexadec-9-enoylglycerol + Diphosphate in the cytosol. CDP-diacylglycerol synthetase (n-C16:1) (EC 2.7.7.41), encoded by ERR2221405.contigs.RAST.CDS.3699.
- CDP-1,2-dihexadec-9-enoylglycerol + L-serine -> CMP + H+ + phosphatidylserine (dihexadec-9-enoyl, n-C16:1) in the cytosol. Phosphatidylserine syntase (n-C16:1) (EC 2.7.8.8), encoded by ERR2221405.contigs.RAST.CDS.2586.
- H+ + phosphatidylserine (dihexadec-9-enoyl, n-C16:1) -> CO2 + phosphatidylethanolamine (dihexadec-9enoyl, n-C16:1) in the cytosol. Phosphatidylserine decarboxylase (n-C16:1) (EC 4.1.1.65), encoded by ERR2221405.contigs.RAST.CDS.2587.
- 1-octadec-11-enoyl-sn-glycerol 3-phosphate + cis-octadec-11-enoyl-[acyl-carrier protein] (n-C18:1) -> acyl carrier protein + 1,2-dioctadec-11-enoyl-sn-glycerol 3-phosphate in the cytosol. 1-octadec-7-enoyl-sn-glycerol 3-phosphate O-acyltransferase (n-C18:1) (EC 2.3.1.51), encoded by ERR2221405.contigs.RAST.CDS.3375.
- CTP + H+ + 1,2-dioctadec-11-enoyl-sn-glycerol 3-phosphate -> CDP-1,2-dioctadec-11-enoylglycerol + Diphosphate in the cytosol. CDP-diacylglycerol synthetase (n-C18:1) (EC 2.7.7.41), encoded by ERR2221405.contigs.RAST.CDS.3699.
- CDP-1,2-dioctadec-11-enoylglycerol + L-serine -> CMP + H+ + phosphatidylserine (dioctadec-11-enoyl, n-C18:1) in the cytosol. Phosphatidylserine syntase (n-C18:1) (EC 2.7.8.8), encoded by ERR2221405.contigs.RAST.CDS.2586.
- H+ + phosphatidylserine (dioctadec-11-enoyl, n-C18:1) -> CO2 + phosphatidylethanolamine (dioctadec-11-enoyl, n-C18:1) in the cytosol. Phosphatidylserine decarboxylase (n-C18:1) (EC 4.1.1.65), encoded by ERR2221405.contigs.RAST.CDS.2587.
- sn-Glycero-3-phosphocholine + H2O -> Choline + Glycerol 3-phosphate + H+ in the cytosol. Glycerophosphodiester Phosphodiesterase (Glycerophosphocholine) (EC 3.1.4.2, 3.1.4.46), encoded by ERR2221405.contigs.RAST.CDS.509 or ERR2221405.contigs.RAST.CDS.4418 or ERR2221405.contigs.RAST.CDS.3410 or ERR2221405.contigs.RAST.CDS.503 or ERR2221405.contigs.RAST.CDS.204.
- sn-Glycero-3-phosphoethanolamine + H2O -> Ethanolamine + Glycerol 3-phosphate + H+ in the cytosol. Glycerophosphodiester phosphodiesterase (Glycerophosphoethanolamine) (EC 3.1.4.46), encoded by ERR2221405.contigs.RAST.CDS.509 or ERR2221405.contigs.RAST.CDS.3410 or ERR2221405.contigs.RAST.CDS.4418 or ERR2221405.contigs.RAST.CDS.503 or ERR2221405.contigs.RAST.CDS.204.
- Glycerophosphoglycerol + H2O -> Glycerol 3-phosphate + Glycerol + H+ in the cytosol. Glycerophosphodiester phosphodiesterase (Glycerophosphoglycerol) (EC 3.1.4.46), encoded by ERR2221405.contigs.RAST.CDS.509 or ERR2221405.contigs.RAST.CDS.4418 or ERR2221405.contigs.RAST.CDS.3410 or ERR2221405.contigs.RAST.CDS.503 or ERR2221405.contigs.RAST.CDS.204.

Genes: ERR2221405.contigs.RAST.CDS.3184, ERR2221405.contigs.RAST.CDS.3375, ERR2221405.contigs.RAST.CDS.4090, ERR2221405.contigs.RAST.CDS.4308, ERR2221405.contigs.RAST.CDS.4059, ERR2221405.contigs.RAST.CDS.2805, ERR2221405.contigs.RAST.CDS.3727, ERR2221405.contigs.RAST.CDS.3699, ERR2221405.contigs.RAST.CDS.2689, ERR2221405.contigs.RAST.CDS.509, ERR2221405.contigs.RAST.CDS.4418, ERR2221405.contigs.RAST.CDS.3410, ERR2221405.contigs.RAST.CDS.503, ERR2221405.contigs.RAST.CDS.204, ERR2221405.contigs.RAST.CDS.4876, ERR2221405.contigs.RAST.CDS.4878, ERR2221405.contigs.RAST.CDS.4601, ERR2221405.contigs.RAST.CDS.2587, ERR2221405.contigs.RAST.CDS.2586